Pyrimidine metabolism - Microbacterium sp. A8/3-1
KEGG pathway mian00240
Organism: Microbacterium sp. A8/3-1 (Prokaryotes > Bacteria > Actinomycetota > Microbacterium)
Projected from a reference pathway through KEGG orthologs, so not all of it need apply to this organism.
Only part of this genome's gene assignments is listed here.
Class: Metabolism > Nucleotide metabolism

## Reactions
* Orotate + 5-Phospho-alpha-D-ribose 1-diphosphate <=> Orotidine 5'-phosphate. Orotidine 5'-phosphate + Diphosphate <=> Orotate + 5-Phospho-alpha-D-ribose 1-diphosphate (R01870, EC 2.4.2.10). Catalysed by orotate phosphoribosyltransferase: pyrE (ABS642_16880).
* dTMP => dTDP. ATP + dTMP <=> ADP + dTDP (R02094, EC 2.7.4.9). Catalysed by dTMP kinase: tmk (ABS642_20285).
* dUMP => dUDP. ATP + dUMP <=> ADP + dUDP (R02098, EC 2.7.4.9). Catalysed by dTMP kinase: tmk.
